MegaModel for ASV00516;seqs=38063;samples=113 from 1 members (ModelSEED/MicrobiomeNotebooks): Galactose metabolism
Organism: an organism or community that the file does not name
3 reactions and 6 genes.
The model file names no subsystems; reactions are grouped by the subsystem or pathway that their identifiers have in BiGG, VMH, KEGG or MetaCyc, so a group may be only a fragment of its pathway.

1. Raffinose galactohydrolase, EC 3.2.1.22
   H2O + Raffinose → Sucrose + D-Galactose  (cytosol)
   Genes: Candidatus_Borkfalki_ceftriaxoniphila_HDS1380.RAST.CDS.1736 or Candidatus_Borkfalki_ceftriaxoniphila_HDS1380.RAST.CDS.287 or Candidatus_Borkfalki_ceftriaxoniphila_HDS1380.RAST.CDS.1084 or Candidatus_Borkfalki_ceftriaxoniphila_HDS1380.RAST.CDS.743

2. Galactokinase, EC 2.7.1.6
   D-Galactose + ATP → D-galactopyranose 1-phosphate + ADP + H+  (cytosol)
   Genes: Candidatus_Borkfalki_ceftriaxoniphila_HDS1380.RAST.CDS.710

3. Galactose-1-Phosphate Uridylyltransferase, EC 2.7.7.10, 2.7.7.64
   D-galactopyranose 1-phosphate + H+ + UTP ⇌ UDP-D-galactose(2-) + Diphosphate  (cytosol)
   Genes: Candidatus_Borkfalki_ceftriaxoniphila_HDS1380.RAST.CDS.2157